Transport in an organism or community that the file does not name
Subsystem of bin34_IDBA_re-assembly_contigs.fa_assembly.RAST.mdl (vicru93/Community-scale-metabolic-modelling-in-AD), a genome-scale metabolic model of an organism or community that the file does not name. It holds 40 reactions and 62 genes.
The model file names no subsystems; reactions are grouped by the subsystem or pathway that their identifiers have in BiGG, VMH, KEGG or MetaCyc, so a group may be only a fragment of its pathway.

reaction | equation | compartment | EC | gene rule | PMID
Transport of dicarboxylates, extracellular | H+ [extracellular space] + Fumarate [extracellular space] ⇌ H+ [cytosol] + Fumarate [cytosol] | several | 2.A.56.-.- | bin34_IDBA_re-assembly_contigs.fa_assembly.RAST.CDS.1537_mRNA and bin34_IDBA_re-assembly_contigs.fa_assembly.RAST.CDS.1537 | -
L-methionine R-oxide transport via ABC system | H2O [cytosol] + ATP [cytosol] + L-methionine R-oxide [extracellular space] → ADP [cytosol] + Phosphate [cytosol] + H+ [cytosol] + L-methionine R-oxide [cytosol] | several | - | bin34_IDBA_re-assembly_contigs.fa_assembly.RAST.CDS.166_mRNA and bin34_IDBA_re-assembly_contigs.fa_assembly.RAST.CDS.166 | -
Lead (Pb+2) ABC transporter | H2O [cytosol] + ATP [cytosol] + Pb [cytosol] → ADP [cytosol] + Phosphate [cytosol] + H+ [cytosol] + Pb [extracellular space] | several | - | bin34_IDBA_re-assembly_contigs.fa_assembly.RAST.CDS.1677 and bin34_IDBA_re-assembly_contigs.fa_assembly.RAST.CDS.1624 and bin34_IDBA_re-assembly_contigs.fa_assembly.RAST.CDS.1022 and bin34_IDBA_re-assembly_contigs.fa_assembly.RAST.CDS.2097 | -
arsenobetaine transport in via proton symport | H+ [extracellular space] + ARSENOBETAINE [extracellular space] ⇌ H+ [cytosol] + ARSENOBETAINE [cytosol] | several | - | bin34_IDBA_re-assembly_contigs.fa_assembly.RAST.CDS.1654 and bin34_IDBA_re-assembly_contigs.fa_assembly.RAST.CDS.23 and bin34_IDBA_re-assembly_contigs.fa_assembly.RAST.CDS.1654_mRNA and bin34_IDBA_re-assembly_contigs.fa_assembly.RAST.CDS.23_mRNA | -
salicin transport via PEP:Pyr PTS | Phosphoenolpyruvate [cytosol] + Salicin [extracellular space] ⇌ Pyruvate [cytosol] + Salicin-6P [cytosol] | several | - | bin34_IDBA_re-assembly_contigs.fa_assembly.RAST.CDS.664 and bin34_IDBA_re-assembly_contigs.fa_assembly.RAST.CDS.664_mRNA | -
D-fructose transport via PEP:Pyr PTS | Phosphoenolpyruvate [cytosol] + D-Fructose [extracellular space] ⇌ Pyruvate [cytosol] + D-fructose-1-phosphate [cytosol] | several | - | bin34_IDBA_re-assembly_contigs.fa_assembly.RAST.CDS.664 and bin34_IDBA_re-assembly_contigs.fa_assembly.RAST.CDS.662 and bin34_IDBA_re-assembly_contigs.fa_assembly.RAST.CDS.664_mRNA | -
sucrose transport via PEP:Pyr PTS | Phosphoenolpyruvate [cytosol] + Sucrose [extracellular space] ⇌ Pyruvate [cytosol] + 6-Phosphosucrose [cytosol] | several | - | bin34_IDBA_re-assembly_contigs.fa_assembly.RAST.CDS.664 and bin34_IDBA_re-assembly_contigs.fa_assembly.RAST.CDS.664_mRNA | -
Galactitol transport via PEP:Pyr PTS | Phosphoenolpyruvate [cytosol] + Dulcose [extracellular space] ⇌ Pyruvate [cytosol] + Galactitol 1-phosphate [cytosol] | several | - | bin34_IDBA_re-assembly_contigs.fa_assembly.RAST.CDS.664 and bin34_IDBA_re-assembly_contigs.fa_assembly.RAST.CDS.664_mRNA | -
D-mannose transport via PEP:Pyr PTS | Phosphoenolpyruvate [cytosol] + D-Mannose [extracellular space] ⇌ Pyruvate [cytosol] + D-mannose-6-phosphate [cytosol] | several | - | bin34_IDBA_re-assembly_contigs.fa_assembly.RAST.CDS.664 and bin34_IDBA_re-assembly_contigs.fa_assembly.RAST.CDS.664_mRNA | -
trehalose transport via PEP:Pyr PTS | Phosphoenolpyruvate [cytosol] + TRHL [extracellular space] ⇌ Pyruvate [cytosol] + Trehalose 6-phosphate [cytosol] | several | - | bin34_IDBA_re-assembly_contigs.fa_assembly.RAST.CDS.664 and bin34_IDBA_re-assembly_contigs.fa_assembly.RAST.CDS.664_mRNA | -
oligopeptide-transporting ATPase | H2O [cytosol] + ATP [cytosol] + Cys-Gly [extracellular space] → ADP [cytosol] + Phosphate [cytosol] + H+ [cytosol] + Cys-Gly [cytosol] | several | 3.6.3.23 | bin34_IDBA_re-assembly_contigs.fa_assembly.RAST.CDS.685 and bin34_IDBA_re-assembly_contigs.fa_assembly.RAST.CDS.683 and bin34_IDBA_re-assembly_contigs.fa_assembly.RAST.CDS.686 and bin34_IDBA_re-assembly_contigs.fa_assembly.RAST.CDS.684 | -
nickel transport via ABC system | H2O [cytosol] + ATP [cytosol] + Ni2+ [extracellular space] → ADP [cytosol] + Phosphate [cytosol] + H+ [cytosol] + Ni2+ [cytosol] | several | 3.6.3.24 | bin34_IDBA_re-assembly_contigs.fa_assembly.RAST.CDS.142 and bin34_IDBA_re-assembly_contigs.fa_assembly.RAST.CDS.142_mRNA and bin34_IDBA_re-assembly_contigs.fa_assembly.RAST.CDS.141 and bin34_IDBA_re-assembly_contigs.fa_assembly.RAST.CDS.141_mRNA | -
D-methionine transport via ABC system | H2O [cytosol] + ATP [cytosol] + D-Methionine [extracellular space] → ADP [cytosol] + Phosphate [cytosol] + H+ [cytosol] + D-Methionine [cytosol] | several | 7.4.2.j | bin34_IDBA_re-assembly_contigs.fa_assembly.RAST.CDS.166_mRNA and bin34_IDBA_re-assembly_contigs.fa_assembly.RAST.CDS.166 | -
Gly-Cys ABC transporters | H2O [cytosol] + ATP [cytosol] + Gly-Cys [extracellular space] → ADP [cytosol] + Phosphate [cytosol] + H+ [cytosol] + Gly-Cys [cytosol] | several | 3.A.1.5.- | bin34_IDBA_re-assembly_contigs.fa_assembly.RAST.CDS.140 | -
ATP phosphohydrolase (polar-amino-acid-importing) | H2O [cytosol] + ATP [cytosol] + L-Glutamate [extracellular space] → ADP [cytosol] + Phosphate [cytosol] + L-Glutamate [cytosol] + H+ [cytosol] | several | 3.6.3.21 | bin34_IDBA_re-assembly_contigs.fa_assembly.RAST.CDS.1161 and bin34_IDBA_re-assembly_contigs.fa_assembly.RAST.CDS.1161_mRNA | -
ZN2t4 | Zn2+ [cytosol] + H+ [extracellular space] + K+ [extracellular space] ⇌ Zn2+ [extracellular space] + H+ [cytosol] + K+ [cytosol] | several | - | bin34_IDBA_re-assembly_contigs.fa_assembly.RAST.CDS.1736_mRNA and bin34_IDBA_re-assembly_contigs.fa_assembly.RAST.CDS.1736 | -
Glycine betaine transport via proton symport, reversible | H+ [extracellular space] + BET [extracellular space] ⇌ H+ [cytosol] + BET [cytosol] | several | 2.A.1.6.- | bin34_IDBA_re-assembly_contigs.fa_assembly.RAST.CDS.1654 and bin34_IDBA_re-assembly_contigs.fa_assembly.RAST.CDS.23 and bin34_IDBA_re-assembly_contigs.fa_assembly.RAST.CDS.1654_mRNA and bin34_IDBA_re-assembly_contigs.fa_assembly.RAST.CDS.23_mRNA | -
L-methionine S-oxide transport via ABC system | H2O [cytosol] + ATP [cytosol] + L-Methionine S-oxide [extracellular space] → ADP [cytosol] + Phosphate [cytosol] + H+ [cytosol] + L-Methionine S-oxide [cytosol] | several | - | bin34_IDBA_re-assembly_contigs.fa_assembly.RAST.CDS.166_mRNA and bin34_IDBA_re-assembly_contigs.fa_assembly.RAST.CDS.166 | -
cadminum transport out via antiport | H+ [extracellular space] + K+ [extracellular space] + Cd2+ [cytosol] ⇌ H+ [cytosol] + K+ [cytosol] + Cd2+ [extracellular space] | several | - | bin34_IDBA_re-assembly_contigs.fa_assembly.RAST.CDS.1736_mRNA and bin34_IDBA_re-assembly_contigs.fa_assembly.RAST.CDS.1736 | -
phosphate transport in/out via three Na+ symporter | Phosphate [extracellular space] + 3 Na+ [extracellular space] → Phosphate [cytosol] + 3 Na+ [cytosol] | several | 2.A.58.-.- | bin34_IDBA_re-assembly_contigs.fa_assembly.RAST.CDS.1208_mRNA and bin34_IDBA_re-assembly_contigs.fa_assembly.RAST.CDS.151 and bin34_IDBA_re-assembly_contigs.fa_assembly.RAST.CDS.1208 and bin34_IDBA_re-assembly_contigs.fa_assembly.RAST.CDS.151_mRNA and bin34_IDBA_re-assembly_contigs.fa_assembly.RAST.CDS.1211_mRNA and bin34_IDBA_re-assembly_contigs.fa_assembly.RAST.CDS.1211 | -
sulfate transport in via proton symport | Sulfate [extracellular space] + H+ [extracellular space] ⇌ Sulfate [cytosol] + H+ [cytosol] | several | 2.A.53.-.- | bin34_IDBA_re-assembly_contigs.fa_assembly.RAST.CDS.1284 and bin34_IDBA_re-assembly_contigs.fa_assembly.RAST.CDS.1284_mRNA | -
ABC-type manganese permease complex | H2O [cytosol] + ATP [cytosol] + Mn2+ [extracellular space] → ADP [cytosol] + Phosphate [cytosol] + Mn2+ [cytosol] + H+ [cytosol] | several | 3.6.3.35 | bin34_IDBA_re-assembly_contigs.fa_assembly.RAST.CDS.1560_mRNA and bin34_IDBA_re-assembly_contigs.fa_assembly.RAST.CDS.1559 and bin34_IDBA_re-assembly_contigs.fa_assembly.RAST.CDS.1560 and bin34_IDBA_re-assembly_contigs.fa_assembly.RAST.CDS.1558_mRNA and bin34_IDBA_re-assembly_contigs.fa_assembly.RAST.CDS.1559_mRNA and bin34_IDBA_re-assembly_contigs.fa_assembly.RAST.CDS.1558 | -
thymine transport in/out via proton symport | H+ [extracellular space] + Thymine [extracellular space] ⇌ H+ [cytosol] + Thymine [cytosol] | several | - | bin34_IDBA_re-assembly_contigs.fa_assembly.RAST.CDS.659_mRNA and bin34_IDBA_re-assembly_contigs.fa_assembly.RAST.CDS.659 | -
maltohexaose transport via ABC system (periplasm) | H2O [cytosol] + ATP [cytosol] + Maltohexaose [extracellular space] → ADP [cytosol] + Phosphate [cytosol] + H+ [cytosol] + Maltohexaose [cytosol] | several | - | bin34_IDBA_re-assembly_contigs.fa_assembly.RAST.CDS.1134 and bin34_IDBA_re-assembly_contigs.fa_assembly.RAST.CDS.1134_mRNA | -
cytochrome-c oxidase (2 protons translocated) | 0.5 O2 [cytosol] + 4 H+ [cytosol] + 3 Cytochrome c2+ [cytosol] ⇌ H2O [cytosol] + 2 H+ [extracellular space] + 3 Cytochrome c3+ [cytosol] | several | - | bin34_IDBA_re-assembly_contigs.fa_assembly.RAST.CDS.650 and bin34_IDBA_re-assembly_contigs.fa_assembly.RAST.CDS.650_mRNA and bin34_IDBA_re-assembly_contigs.fa_assembly.RAST.CDS.1412 and bin34_IDBA_re-assembly_contigs.fa_assembly.RAST.CDS.1412_mRNA | -
cobalt (Co+2) transport via diffusion (extracellular to periplasm) | Co2+ [cytosol] ⇌ Co2+ [extracellular space] | several | - | bin34_IDBA_re-assembly_contigs.fa_assembly.RAST.CDS.1182 and bin34_IDBA_re-assembly_contigs.fa_assembly.RAST.CDS.1182_mRNA | -
Tetrathionate transport in via proton symport | H+ [extracellular space] + Tetrathionate [extracellular space] ⇌ H+ [cytosol] + Tetrathionate [cytosol] | several | - | - | -
formate transport in via proton symport | Formate [extracellular space] + H+ [extracellular space] ⇌ Formate [cytosol] + H+ [cytosol] | several | - | - | -
hydrogen transport via diffusion (extracellular to periplasm) | H2 [cytosol] ⇌ H2 [extracellular space] | several | - | - | -
D-lactate transport via proton symport (periplasm) | H+ [extracellular space] + D-Lactate [extracellular space] ⇌ H+ [cytosol] + D-Lactate [cytosol] | several | - | - | -
4-Hydroxybenzoate transport via proton symport | H+ [extracellular space] + 4-Hydroxybenzoate [extracellular space] → H+ [cytosol] + 4-Hydroxybenzoate [cytosol] | several | - | - | -
5-Methylthio-D-ribose transport in/out via proton symport | H+ [cytosol] + 5-Methylthio-D-ribose [cytosol] → H+ [extracellular space] + 5-Methylthio-D-ribose [extracellular space] | several | - | - | -
chorismate transport in/out via proton symport | H+ [extracellular space] + Chorismate [extracellular space] → H+ [cytosol] + Chorismate [cytosol] | several | - | - | -
citrate-Ca2+:H+ symporter | Ca2+ [extracellular space] + H+ [extracellular space] + Citrate [extracellular space] → Ca2+ [cytosol] + H+ [cytosol] + Citrate [cytosol] | several | - | - | -
folate transport via proton simport | H+ [extracellular space] + Folate [extracellular space] → H+ [cytosol] + Folate [cytosol] | several | - | - | -
Copper transport via ABC system | H2O [cytosol] + ATP [cytosol] + Cu2+ [extracellular space] → ADP [cytosol] + Phosphate [cytosol] + Cu2+ [cytosol] + H+ [cytosol] | several | - | bin34_IDBA_re-assembly_contigs.fa_assembly.RAST.CDS.862 and bin34_IDBA_re-assembly_contigs.fa_assembly.RAST.CDS.1476_mRNA and bin34_IDBA_re-assembly_contigs.fa_assembly.RAST.CDS.1476 and bin34_IDBA_re-assembly_contigs.fa_assembly.RAST.CDS.1022 and bin34_IDBA_re-assembly_contigs.fa_assembly.RAST.CDS.2097 and bin34_IDBA_re-assembly_contigs.fa_assembly.RAST.CDS.1677 and bin34_IDBA_re-assembly_contigs.fa_assembly.RAST.CDS.1624 and bin34_IDBA_re-assembly_contigs.fa_assembly.RAST.CDS.1770_mRNA and bin34_IDBA_re-assembly_contigs.fa_assembly.RAST.CDS.862_mRNA and bin34_IDBA_re-assembly_contigs.fa_assembly.RAST.CDS.1770 | -
Copper-transporting ATPase | H2O [cytosol] + ATP [cytosol] + Cu2+ [cytosol] → ADP [cytosol] + Phosphate [cytosol] + Cu2+ [extracellular space] + H+ [cytosol] | several | 3.6.3.-, 3.6.3.4 | bin34_IDBA_re-assembly_contigs.fa_assembly.RAST.CDS.862 and bin34_IDBA_re-assembly_contigs.fa_assembly.RAST.CDS.1476_mRNA and bin34_IDBA_re-assembly_contigs.fa_assembly.RAST.CDS.1476 and bin34_IDBA_re-assembly_contigs.fa_assembly.RAST.CDS.1022 and bin34_IDBA_re-assembly_contigs.fa_assembly.RAST.CDS.2097 and bin34_IDBA_re-assembly_contigs.fa_assembly.RAST.CDS.1677 and bin34_IDBA_re-assembly_contigs.fa_assembly.RAST.CDS.1624 and bin34_IDBA_re-assembly_contigs.fa_assembly.RAST.CDS.1770_mRNA and bin34_IDBA_re-assembly_contigs.fa_assembly.RAST.CDS.862_mRNA and bin34_IDBA_re-assembly_contigs.fa_assembly.RAST.CDS.1770 | -
cytochrome-bd oxidase (2 protons translocated) | 0.5 O2 [cytosol] + 4 H+ [cytosol] + cytochrome-bd-red [cytosol] → H2O [cytosol] + 2 H+ [extracellular space] + cytochrome-bd-ox [cytosol] | several | - | bin34_IDBA_re-assembly_contigs.fa_assembly.RAST.CDS.409 and bin34_IDBA_re-assembly_contigs.fa_assembly.RAST.CDS.409_mRNA and bin34_IDBA_re-assembly_contigs.fa_assembly.RAST.CDS.408 and bin34_IDBA_re-assembly_contigs.fa_assembly.RAST.CDS.408_mRNA | -
cytochrome-bd reductase (ubiquinol: 2 protons) | Ubiquinol-8 [cytosol] + cytochrome-bd-ox [cytosol] → 2 H+ [extracellular space] + Ubiquinone-8 [cytosol] + cytochrome-bd-red [cytosol] | several | - | bin34_IDBA_re-assembly_contigs.fa_assembly.RAST.CDS.409 and bin34_IDBA_re-assembly_contigs.fa_assembly.RAST.CDS.409_mRNA and bin34_IDBA_re-assembly_contigs.fa_assembly.RAST.CDS.408 and bin34_IDBA_re-assembly_contigs.fa_assembly.RAST.CDS.408_mRNA | -
cytochrome-bd reductase (menaquinol: 2 protons) | Menaquinol 8 [cytosol] + cytochrome-bd-ox [cytosol] → 2 H+ [extracellular space] + Menaquinone 8 [cytosol] + cytochrome-bd-red [cytosol] | several | - | bin34_IDBA_re-assembly_contigs.fa_assembly.RAST.CDS.409 and bin34_IDBA_re-assembly_contigs.fa_assembly.RAST.CDS.409_mRNA and bin34_IDBA_re-assembly_contigs.fa_assembly.RAST.CDS.408 and bin34_IDBA_re-assembly_contigs.fa_assembly.RAST.CDS.408_mRNA | -